Glycerolipid metabolism in an organism or community that the file does not name
Subsystem of M10_S153.asm1 (Gibbons-Lab/2023_cdiff_venturelli), a genome-scale metabolic model of an organism or community that the file does not name. It holds 3 reactions and 5 genes.
The model file names no subsystems; reactions are grouped by the subsystem or pathway that their identifiers have in BiGG, VMH, KEGG or MetaCyc, so a group may be only a fragment of its pathway.

1. Alcohol dehydrogenase  glycerol  NADP, EC 1.1.1.2, 1.1.1.21, 1.1.1.372, 1.1.1.72
   D-Glyceraldehyde + H+ + NADPH <=> Glycerol + NADP+  (cytosol)
   Genes: M10_S153_k141_112_119 or M10_S153_k141_112_159 or M10_S153_k141_30_20
   Rhea 23592, 23593; KEGG R01041; MetaNetX MNXR95711

2. Dihydroxyacetone kinase, EC 2.7.1.29
   ATP + Dihydroxyacetone => ADP + Dihydroxyacetone phosphate + H+  (cytosol)
   Genes: M10_S153_k141_40_17
   Rhea 15773, 15774; KEGG R01011; MetaNetX MNXR97361

3. D-Glyceraldehyde dehydrogenase, EC 1.2.1.3
   D-Glyceraldehyde + H2O + NAD+ => (R)-Glycerate + 2 H+ + NADH  (cytosol)
   Genes: M10_S153_k141_77_529
   Rhea 30783, 30784; KEGG R01752; MetaNetX MNXR100310